Ubiquinone and other terpenoid-quinone biosynthesis in Thermococcus barophilus (strain DSM 11836 / MP)
Subsystem of Path2Models BMID000000140688, a genome-scale metabolic model of Thermococcus barophilus (strain DSM 11836 / MP). It holds 11 reactions and 9 genes.
The model assigns no subsystems; reactions are grouped by the KEGG pathway of their KEGG reaction, so a group may be only a fragment of its pathway. Arrows are two-way because the pipeline did not curate directions.

1. 4-hydroxy-3-polyprenylbenzoate carboxy-lyase, EC 4.1.1.-
   H(+) + 4-Hydroxy-3-polyprenylbenzoate ⇌ CO(2) + 2-Polyprenylphenol  (intracellular)
   Genes: TERMP_RS01620

2. 3-octaprenyl-4-hydroxybenzoate carboxy-lyase, EC 4.1.1.-
   H(+) + 4-hydroxy-3-octaprenylbenzoate ⇌ CO(2) + 2-octaprenylphenol  (intracellular)
   Genes: TERMP_RS01620

3. R06859, EC 2.1.1.163
   H(+) + Phylloquinone + S-adenosyl-L-homocysteine ⇌ S-adenosyl-L-methionine + demethylphylloquinone  (intracellular)
   Genes: TERMP_RS06930

4. S-adenosyl-L-methione:demethylmenaquinone methyltransferase, EC 2.1.1.163
   H(+) + S-adenosyl-L-homocysteine + Menaquinone ⇌ S-adenosyl-L-methionine + 2-Demethylmenaquinone  (intracellular)
   Genes: TERMP_RS06930

5. R08774, EC 2.1.1.201
   S-adenosyl-L-homocysteine + 2-Polyprenyl-3-methyl-6-methoxy-1,4-benzoquinone ⇌ S-adenosyl-L-methionine + 2-Polyprenyl-6-methoxy-1,4-benzoquinone  (intracellular)
   Genes: TERMP_RS06930

6. methyltransferase, EC 2.1.1.163, 2.1.1.201
   H(+) + S-adenosyl-L-homocysteine + 2-Octaprenyl-3-methyl-6-methoxy-1,4-benzoquinone ⇌ S-adenosyl-L-methionine + 6-methoxy-2-octaprenyl-1,4-benzoquinone  (intracellular)
   Genes: TERMP_RS06930

7. L-tyrosine:2-oxoglutarate aminotransferase, EC 2.6.1.1, 2.6.1.5, 2.6.1.57, 2.6.1.9
   2-oxoglutarate + L-tyrosine zwitterion ⇌ 3-(4-hydroxyphenyl)pyruvate + L-glutamate  (intracellular)
   Genes: TERMP_RS02140 or TERMP_RS06370 or hisC or TERMP_RS02695 or MetaCyc_GH3I_1330_MONOMER

8. Polyisopentenylpyrolinate:4-hydroxybenzoate nonaprenyltransferase, EC 2.5.1.-, 2.5.1.39
   H(+) + diphosphate(3-) + 4-Hydroxy-3-polyprenylbenzoate ⇌ 4-hydroxybenzoate + all-trans-Polyprenyl diphosphate  (intracellular)
   Genes: TERMP_RS06655 or TERMP_RS09920

9. all-trans-octaprenyl-diphosphate:4-hydroxybenzoate 3-octaprenyltransferase, EC 2.5.1.-, 2.5.1.39
   4-hydroxybenzoate + all-trans-Octaprenyl diphosphate ⇌ diphosphate(3-) + 4-hydroxy-3-octaprenylbenzoate  (intracellular)
   Genes: TERMP_RS06655 or TERMP_RS09920

10. R05616, EC 2.5.1.-, 2.5.1.39
   all-trans-Hexaprenyl diphosphate + 4-hydroxybenzoate ⇌ diphosphate(3-) + 3-hexaprenyl-4-hydroxybenzoate  (intracellular)

11. solanesyl-diphosphate:4-hydroxybenzoate nonaprenyltransferase, EC 2.5.1.39
   H(+) + diphosphate(3-) + nonaprenyl-4-hydroxybenzoate ⇌ 4-hydroxybenzoate + Solanesyl diphosphate  (intracellular)

Genes: TERMP_RS01620, TERMP_RS06655, TERMP_RS09920, TERMP_RS06930, TERMP_RS02140, TERMP_RS06370, hisC, TERMP_RS02695, MetaCyc_GH3I_1330_MONOMER